Cardiolipin Biosynthesis CL(10:0/14:1(11Z)/16:0/28:1(9Z)) (PW004338)

Organism: Saccharomyces cerevisiae S288C
Source: YMDB

Reactions of these enzymes among the pathway's metabolites:
1. PA(10:0/14:1(11Z)) + Hydrogen Ion + Cytidine triphosphate => Pyrophosphate + CDP-DG(10:0/14:1(11Z)); enzyme: Phosphatidate cytidylyltransferase (CDS1), Phosphatidate cytidylyltransferase, mitochondrial (TAM41)
2. CDP-DG(10:0/14:1(11Z)) + Glycerol 3-phosphate => PGP(16:0/16:0) + Hydrogen Ion + Cytidine monophosphate; enzyme: CDP-diacylglycerol--glycerol-3-phosphate 3-phosphatidyltransferase (PGS1)
3. PGP(16:0/16:0) + water => phosphate + PG(16:0/16:0); enzyme: Phosphatidylglycerophosphatase GEP4, mitochondrial (GEP4)
4. PG(16:0/16:0) + CDP-DG(16:0/28:1(9Z)) => Cytidine monophosphate + Hydrogen Ion + CL(10:0/14:1(11Z)/16:0/28:1(9Z)); enzyme: Cardiolipin synthase (CRD1)
5. CL(10:0/14:1(11Z)/16:0/28:1(9Z)) => 1-MLCL(0:0/16:0/16:0/16:0); enzyme: Cld1p (N1P9W4)
6. 2-MLCL(16:0/16:0/16:0/0:0) => CL(10:0/14:1(11Z)/16:0/28:1(9Z)); enzyme: Taz1p (N1NWI7)

Proteins:
Probable 1-acyl-sn-glycerol-3-phosphate acyltransferase (SLC1, YDL052C, P33333); Glycerol-3-phosphate O-acyltransferase 1 (GPT1, YBL011W, P32784); Glycerol-3-phosphate O-acyltransferase 2 (GPT2, YKR067W, P36148); Lysophospholipid acyltransferase (ALE1, YOR175C, Q08548); CDP-diacylglycerol--glycerol-3-phosphate 3-phosphatidyltransferase (PGS1, YCL004W, P25578); Phosphatidate cytidylyltransferase (CDS1, YBR029C, P38221); Cardiolipin synthase (CRD1, YDL142C, Q07560); Lipase 5 (TGL5, YOR081C, Q12043); Lipase 4 (TGL4, YKR089C, P36165); Phosphatidylglycerophosphatase GEP4, mitochondrial (GEP4, YHR100C, P38812); Taz1p (N1NWI7); Cld1p (N1P9W4); Mitochondrial distribution and morphology protein 35 (MDM35, YKL053C-A, O60200); Mitochondrial distribution and morphology protein 10 (MDM10, YAL010C, P18409); Maintenance of mitochondrial morphology protein 1 (MMM1, YLL006W, P41800); Mitochondrial distribution and morphology protein 34 (MDM34, YGL219C, P53083); Phosphatidate cytidylyltransferase, mitochondrial (TAM41, YGR046W, P53230); Protein UPS1, mitochondrial (UPS1, YLR193C, Q05776); Lysophosphatidic acid:oleoyl-CoA acyltransferase 1 (LOA1, YPR139C, Q06508); Mitochondrial distribution and morphology protein 12 (MDM12, YOL009C, Q92328)

Metabolites:
Coenzyme A; Glycerol 3-phosphate; Pyrophosphate; LPA(16:0/0:0); Cytidine triphosphate; Palmityl-CoA; Dihydroxyacetone phosphate; Cytidine monophosphate; NADPH; NADP; hexadec-2-enoyl-CoA; palmitoyl-CoA; hydron; water; phosphate; PA(16:0/16:1(9Z)); CL(10:0/14:1(11Z)/16:0/28:1(9Z)); 1-MLCL(0:0/16:0/16:0/16:0); 2-MLCL(16:0/16:0/16:0/0:0); CDP-DG(10:0/14:1(11Z)); CDP-DG(16:0/28:1(9Z)); PA(10:0/14:1(11Z)); PGP(16:0/16:0); PG(16:0/16:0); Glycerone phosphate